Microcystis_aeruginosa_PCC_9717_net_KBase_model (jackmeersman/ComputationalBiologyResearch): Propanoate metabolism
Organism: Microcystis aeruginosa PCC 9717
9 reactions and 7 genes.
The model file names no subsystems; reactions are grouped by the subsystem or pathway that their identifiers have in BiGG, VMH, KEGG or MetaCyc, so a group may be only a fragment of its pathway.

reaction | equation | compartment | EC | gene rule | PMID
(S)-2-Methyl-3-oxopropanoyl-CoA:pyruvate carboxyltransferase | Pyruvate + D-methylmalonyl-CoA <-> Oxaloacetate + Propionyl-CoA | cytosol_0 | 2.1.3.1 | kb|g.24957.CDS.1610 | -
Malonyl CoA pyruvate carboxytransferase | Pyruvate + Malonyl-CoA <-> Acetyl-CoA + Oxaloacetate | cytosol_0 | 2.1.3.1 | kb|g.24957.CDS.1610 | -
propanoyl CoA phosphate propanoyltransferase | Phosphate + Propionyl-CoA <-> CoA + Propionyl phosphate | cytosol_0 | 2.3.1.-, 2.3.1.222, 2.3.1.8 | kb|g.24957.CDS.3864 | -
ATP propanoate phosphotransferase | ATP + Propionate <-> ADP + Propionyl phosphate | cytosol_0 | 2.7.2.1, 2.7.2.15 | kb|g.24957.CDS.1983 | -
Propanoate:CoA ligase (ADP-forming) | ATP + CoA + Propionate <-> ADP + Phosphate + Propionyl-CoA | cytosol_0 | 6.2.1.13 | kb|g.24957.CDS.5189 or kb|g.24957.CDS.1431 | -
3 oxopropanoate NADP oxidoreductase CoA malonylating | NADP + CoA + 3-Oxopropanoate <-> NADPH + H+ + Malonyl-CoA | cytosol_0 | 1.2.1.-, 1.2.1.18, 1.2.1.75 | kb|g.24957.CDS.411 | -
ATP propanoate adenylyltransferase | PPi + Propionyladenylate -> ATP + Propionate | cytosol_0 | 6.2.1.1, 6.2.1.17 | kb|g.24957.CDS.1431 or kb|g.24957.CDS.5189 | -
Propionyladenylate CoA propionyltransferase | CoA + Propionyladenylate -> AMP + H+ + Propionyl-CoA | cytosol_0 | 6.2.1.1, 6.2.1.17 | kb|g.24957.CDS.5189 or kb|g.24957.CDS.1431 | -
2-Hydroxybutyrate:NAD+ oxidoreductase | NAD + 2-Hydroxybutyrate <-> NADH + H+ + 2-Oxobutyrate | cytosol_0 | 1.1.1.27 | kb|g.24957.CDS.4621 | -

Genes: kb|g.24957.CDS.1610, kb|g.24957.CDS.411, kb|g.24957.CDS.3864, kb|g.24957.CDS.1431, kb|g.24957.CDS.5189, kb|g.24957.CDS.1983, kb|g.24957.CDS.4621